NT5024 (franciscozorrilla/melanie_screen_GEMs): Citric Acid Cycle
Organism: an organism or community that the file does not name
13 reactions and 18 genes.
The model file names no subsystems; reactions are grouped by the subsystem or pathway that their identifiers have in BiGG, VMH, KEGG or MetaCyc, so a group may be only a fragment of its pathway.

- FADH2 + Fumarate => FAD + Succinate in the cytosol. FRD (EC 1.3.5.1), encoded by NZ_CP089331_1_234.
- Fumarate + Menaquinol 8 => Menaquinone 8 + Succinate in the cytosol. Fumarate reductase, encoded by NZ_CP089331_1_233 or NZ_CP089331_1_234 or NZ_CP089331_1_2406.
- 2-Demethylmenaquinol 8 + Fumarate => 2-Demethylmenaquinone 8 + Succinate in the cytosol. Fumarate reductase (EC 1.3.99.1), encoded by NZ_CP089331_1_234 or NZ_CP089331_1_2406.
- Fumarate + H2O <=> L-Malate in the cytosol. Fumarase (EC 4.2.1.2), encoded by NZ_CP089331_1_1069 and NZ_CP089331_1_1070.
- L-Malate + NAD+ <=> H+ + NADH + Oxaloacetate in the cytosol. Malate dehydrogenase (EC 1.1.1.37), encoded by NZ_CP089331_1_1066 or NZ_CP089331_1_1877 or NZ_CP089331_1_785.
- Acetyl-CoA + H2O + Oxaloacetate => Citrate + CoA + H+ in the cytosol. Citrate synthase (EC 2.3.3.3), encoded by NZ_CP089331_1_77.
- Citrate <=> Isocitrate in the cytosol. Aconitase (EC 4.2.1.3), encoded by NZ_CP089331_1_713.
- Cis-Aconitate + H2O <=> Isocitrate in the cytosol. Aconitase (half-reaction B, Isocitrate hydro-lyase) (EC 4.2.1.3), encoded by NZ_CP089331_1_713.
- Isocitrate + NADP+ <=> 2-Oxoglutarate + CO2 + NADPH in the cytosol. Isocitrate dehydrogenase (NADP) (EC 1.1.1.42), encoded by NZ_CP089331_1_1390.
- 2-Oxoglutarate + CoA + NAD+ => CO2 + NADH + Succinyl-CoA in the cytosol. 2-Oxogluterate dehydrogenase (EC 2.3.1.61), encoded by NZ_CP089331_1_184 or NZ_CP089331_1_604.
- 2-Oxoglutarate + H+ => CO2 + Succinic semialdehyde in the cytosol. 2 oxoglutarate decarboxylase (EC 4.1.1.71), encoded by NZ_CP089331_1_2742.
- Citrate <=> Cis-Aconitate + H2O in the cytosol. Aconitase (half-reaction A, Citrate hydro-lyase) (EC 4.2.1.3), encoded by NZ_CP089331_1_713.
- FADH2 + Fumarate => FAD + Succinate in the cytosol. Succinate dehydrogenase (EC 1.3.5.1), encoded by NZ_CP089331_1_2187 or NZ_CP089331_1_2406 or NZ_CP089331_1_2664 or NZ_CP089331_1_435 or NZ_CP089331_1_485.